# Microbial metabolism in diverse environments - Rhodobiaceae bacterium SMS8 (part 1 of 2)
KEGG pathway rbs01120
Organism: Rhodobiaceae bacterium SMS8 (Prokaryotes > Bacteria > Alphaproteobacteria > unclassified Rhodobiaceae)
Genes are placed on KEGG's reference pathway by orthology. The organism may not use every step.
Only part of this genome's gene assignments is listed here.
Class: Pathway map

## Pentose phosphate pathway, non-oxidative phase, fructose-6P => ribose-5P (module M00007, complete in this genome)
1) D-Fructose 6-phosphate + D-Glyceraldehyde 3-phosphate <=> D-Erythrose 4-phosphate + D-Xylulose 5-phosphate (R01067, EC 2.2.1.1). Catalysed by transketolase: tktA (RHODOSMS8_02223).
2) D-Erythrose 4-phosphate + D-Fructose 6-phosphate <=> Sedoheptulose 7-phosphate + D-Glyceraldehyde 3-phosphate. Sedoheptulose 7-phosphate + D-Glyceraldehyde 3-phosphate <=> D-Erythrose 4-phosphate + D-Fructose 6-phosphate (R08575, EC 2.2.1.2). Catalysed by transaldolase: tal (RHODOSMS8_02830).
3) Sedoheptulose 7-phosphate + D-Glyceraldehyde 3-phosphate <=> D-Ribose 5-phosphate + D-Xylulose 5-phosphate (R01641, EC 2.2.1.1). Catalysed by transketolase: tktA.
4) D-Xylulose 5-phosphate <=> D-Ribulose 5-phosphate. D-Ribulose 5-phosphate <=> D-Xylulose 5-phosphate (R01529, EC 5.1.3.1). Catalysed by ribulose-phosphate 3-epimerase: rpe (RHODOSMS8_03013).
5) D-Ribulose 5-phosphate <=> D-Ribose 5-phosphate. D-Ribose 5-phosphate <=> D-Ribulose 5-phosphate (R01056, EC 5.3.1.6). Catalysed by ribose 5-phosphate isomerase A: rpiA (RHODOSMS8_00607).

## CAM (Crassulacean acid metabolism), dark (module M00168, complete in this genome)
1) Phosphoenolpyruvate + CO2 <=> Oxaloacetate. Orthophosphate + Oxaloacetate <=> H2O + Phosphoenolpyruvate + CO2 (R00345, EC 4.1.1.31). Catalysed by phosphoenolpyruvate carboxylase: ppc (RHODOSMS8_02631).
2) Oxaloacetate <=> (S)-Malate. (S)-Malate + NAD+ <=> Oxaloacetate + NADH + H+ (R00342, EC 1.1.1.37). Catalysed by malate dehydrogenase: mdh (RHODOSMS8_02841).

## CAM (Crassulacean acid metabolism), light (module M00169, complete in this genome)
1) (S)-Malate <=> Pyruvate + CO2. (S)-Malate + NADP+ <=> Pyruvate + CO2 + NADPH + H+ (R00216, EC 1.1.1.40). Catalysed by malate dehydrogenase (oxaloacetate-decarboxylating)(NADP+): maeA (RHODOSMS8_03412).
2) Pyruvate <=> Phosphoenolpyruvate. ATP + Pyruvate + Orthophosphate <=> AMP + Phosphoenolpyruvate + Diphosphate (R00206, EC 2.7.9.1). Catalysed by pyruvate, orthophosphate dikinase: ppdK (RHODOSMS8_00273).

## 3-Hydroxypropionate bi-cycle (module M00376, partly present)
1) Acetyl-CoA <=> Malonyl-CoA. ATP + Acetyl-CoA + HCO3- <=> ADP + Orthophosphate + Malonyl-CoA (R00742, EC 6.4.1.2). Catalysed by acetyl-CoA carboxylase, biotin carboxylase subunit: accC (RHODOSMS8_00735); acetyl-CoA carboxylase carboxyl transferase subunit alpha: accA (RHODOSMS8_02553); acetyl-CoA carboxylase carboxyl transferase subunit beta: accD (RHODOSMS8_03340); acetyl-CoA carboxylase biotin carboxyl carrier protein: accB (RHODOSMS8_00736).
2) Malonyl-CoA <=> 3-Oxopropanoate. Reaction R00740.
3) 3-Oxopropanoate <=> 3-Hydroxypropanoate. Reaction R09289.
4) 3-Hydroxypropanoate <=> 3-Hydroxypropionyl-CoA. Reaction R09286.
5) 3-Hydroxypropionyl-CoA <=> Propenoyl-CoA. 3-Hydroxypropionyl-CoA <=> Propenoyl-CoA + H2O (R03045, EC 4.2.1.17). Catalysed by enoyl-CoA hydratase: echA8 (RHODOSMS8_03244).
6) Propenoyl-CoA <=> Propanoyl-CoA. Propanoyl-CoA + NADP+ <=> Propenoyl-CoA + NADPH + H+ (R00919, EC 1.3.1.-). Catalysed by acrylyl-CoA reductase (NADPH): acuI (RHODOSMS8_00297).
7) Propanoyl-CoA <=> (S)-Methylmalonyl-CoA. ATP + Propanoyl-CoA + HCO3- <=> ADP + Orthophosphate + (S)-Methylmalonyl-CoA (R01859, EC 6.4.1.3). Catalysed by propionyl-CoA carboxylase alpha subunit: accA1 (RHODOSMS8_01383); propionyl-CoA carboxylase beta subunit: pccB (RHODOSMS8_01384).
8) (S)-Methylmalonyl-CoA <=> (R)-Methylmalonyl-CoA. (R)-Methylmalonyl-CoA <=> (S)-Methylmalonyl-CoA (R02765, EC 5.1.99.1). Catalysed by methylmalonyl-CoA/ethylmalonyl-CoA epimerase: RHODOSMS8_00866.
9) (R)-Methylmalonyl-CoA <=> Succinyl-CoA (R00833, EC 5.4.99.2). Catalysed by methylmalonyl-CoA mutase: scpA (RHODOSMS8_02572).
10) Succinyl-CoA <=> Succinate. Reaction R00406.
11) Succinate <=> Fumarate. Quinone + Succinate <=> Hydroquinone + Fumarate (R02164, EC 1.3.5.1). Catalysed by succinate dehydrogenase flavoprotein subunit: sdhA (RHODOSMS8_02858); succinate dehydrogenase iron-sulfur subunit: sdhB (RHODOSMS8_02857); succinate dehydrogenase cytochrome b subunit: sdhC (RHODOSMS8_02860).
12) Fumarate <=> (S)-Malate. (S)-Malate <=> Fumarate + H2O (R01082, EC 4.2.1.2). Catalysed by fumarate hydratase, class II: fumC (RHODOSMS8_01871).
13) (S)-Malate <=> L-Malyl-CoA. Reaction R00406.
14) L-Malyl-CoA <=> Acetyl-CoA + Glyoxylate (R00473, EC 4.1.3.24). Catalysed by malyl-CoA/(S)-citramalyl-CoA lyase: mcl (RHODOSMS8_01011).
15) From the product of step 6: Propanoyl-CoA <=> L-erythro-3-Methylmalyl-CoA. Propanoyl-CoA + Glyoxylate <=> L-erythro-3-Methylmalyl-CoA (R00934, EC 4.1.3.24). Catalysed by malyl-CoA/(S)-citramalyl-CoA lyase: mcl.
16) L-erythro-3-Methylmalyl-CoA <=> 2-Methylfumaryl-CoA. L-erythro-3-Methylmalyl-CoA <=> 2-Methylfumaryl-CoA + H2O (R05076, EC 4.2.1.148). Catalysed by 2-methylfumaryl-CoA hydratase: mch (RHODOSMS8_02865).
17) 2-Methylfumaryl-CoA <=> 3-Methylfumaryl-CoA. Reaction R09283.
18) 3-Methylfumaryl-CoA <=> (3S)-Citramalyl-CoA. Reaction R09282.
19) (3S)-Citramalyl-CoA <=> Acetyl-CoA + Pyruvate (R00237, EC 4.1.3.25). Catalysed by malyl-CoA/(S)-citramalyl-CoA lyase: mcl.

## Reductive pentose phosphate cycle (Calvin cycle) (module M00165, partly present)
1) CO2 + D-Ribulose 1,5-bisphosphate <=> 3-Phospho-D-glycerate. Reaction R00024.
2) 3-Phospho-D-glycerate <=> 3-Phospho-D-glyceroyl phosphate. ATP + 3-Phospho-D-glycerate <=> ADP + 3-Phospho-D-glyceroyl phosphate (R01512, EC 2.7.2.3). Catalysed by phosphoglycerate kinase: pgk (RHODOSMS8_02225).
3) 3-Phospho-D-glyceroyl phosphate <=> D-Glyceraldehyde 3-phosphate. D-Glyceraldehyde 3-phosphate + Orthophosphate + NAD+ <=> 3-Phospho-D-glyceroyl phosphate + NADH + H+ (R01061, EC 1.2.1.12). Catalysed by glyceraldehyde 3-phosphate dehydrogenase (phosphorylating): gapA (RHODOSMS8_02224).
4) D-Glyceraldehyde 3-phosphate <=> Glycerone phosphate (R01015, EC 5.3.1.1). Catalysed by triosephosphate isomerase (TIM): tpiA (RHODOSMS8_00907).
5) D-Glyceraldehyde 3-phosphate + Glycerone phosphate <=> D-Fructose 1,6-bisphosphate. D-Fructose 1,6-bisphosphate <=> Glycerone phosphate + D-Glyceraldehyde 3-phosphate (R01068, EC 4.1.2.13). Catalysed by fructose-bisphosphate aldolase, class II: fba (RHODOSMS8_01215).
6) D-Fructose 1,6-bisphosphate <=> D-Fructose 6-phosphate. D-Fructose 1,6-bisphosphate + H2O <=> D-Fructose 6-phosphate + Orthophosphate (R00762, EC 3.1.3.11). Catalysed by fructose-1,6-bisphosphatase II / sedoheptulose-1,7-bisphosphatase: glpX (RHODOSMS8_01190).
7) D-Fructose 6-phosphate + D-Glyceraldehyde 3-phosphate <=> D-Erythrose 4-phosphate + D-Xylulose 5-phosphate. Reaction R01067 (tktA), as in step 1 of module M00007.
8) D-Erythrose 4-phosphate + Glycerone phosphate <=> Sedoheptulose 1,7-bisphosphate. Sedoheptulose 1,7-bisphosphate <=> Glycerone phosphate + D-Erythrose 4-phosphate (R01829, EC 4.1.2.13). Catalysed by fructose-bisphosphate aldolase, class II: fba.
9) From the product of step 7: D-Erythrose 4-phosphate + D-Fructose 6-phosphate <=> Sedoheptulose 7-phosphate + D-Glyceraldehyde 3-phosphate. Reaction R08575 (tal), as in step 2 of module M00007.
10) From the product of step 8: Sedoheptulose 1,7-bisphosphate <=> Sedoheptulose 7-phosphate. Sedoheptulose 1,7-bisphosphate + H2O <=> Sedoheptulose 7-phosphate + Orthophosphate (R01845, EC 3.1.3.11, 3.1.3.37). Catalysed by fructose-1,6-bisphosphatase II / sedoheptulose-1,7-bisphosphatase: glpX.
11) Sedoheptulose 7-phosphate + D-Glyceraldehyde 3-phosphate <=> D-Ribose 5-phosphate + D-Xylulose 5-phosphate. Reaction R01641 (tktA), as in step 3 of module M00007.
12) D-Ribose 5-phosphate <=> D-Ribulose 5-phosphate. Reaction R01056 (rpiA), as in step 5 of module M00007.
13) From the product of step 11: D-Xylulose 5-phosphate <=> D-Ribulose 5-phosphate. Reaction R01529 (rpe), as in step 4 of module M00007.
14) D-Ribulose 5-phosphate <=> D-Ribulose 1,5-bisphosphate. Reaction R01523.

## Ethylmalonyl pathway (module M00373, partly present)
1) Acetyl-CoA <=> Acetoacetyl-CoA. 2 Acetyl-CoA <=> CoA + Acetoacetyl-CoA (R00238, EC 2.3.1.9). Catalysed by acetyl-CoA C-acetyltransferase: fadA (RHODOSMS8_00521), RHODOSMS8_00824, RHODOSMS8_01046, thlA (RHODOSMS8_01373), fadA (RHODOSMS8_02731), fadA (RHODOSMS8_03755).
2) Acetoacetyl-CoA <=> (R)-3-Hydroxybutanoyl-CoA. Reaction R01977.
3) (R)-3-Hydroxybutanoyl-CoA <=> Crotonoyl-CoA. Reaction R03027.
4) Crotonoyl-CoA <=> (2S)-Ethylmalonyl-CoA. (2S)-Ethylmalonyl-CoA + NADP+ <=> Crotonoyl-CoA + CO2 + NADPH + H+ (R09291, EC 1.3.1.85). Catalysed by crotonyl-CoA carboxylase/reductase: ccrA2 (RHODOSMS8_02646).
5) (2S)-Ethylmalonyl-CoA <=> (2R)-Ethylmalonyl-CoA (R09979, EC 5.1.99.1). Catalysed by methylmalonyl-CoA/ethylmalonyl-CoA epimerase: RHODOSMS8_00866.
6) (2R)-Ethylmalonyl-CoA <=> (2S)-Methylsuccinyl-CoA (R09292, EC 5.4.99.63). Catalysed by ethylmalonyl-CoA mutase: scpA (RHODOSMS8_02644).
7) (2S)-Methylsuccinyl-CoA <=> 2-Methylfumaryl-CoA. (2S)-Methylsuccinyl-CoA + Electron-transferring flavoprotein <=> 2-Methylfumaryl-CoA + Reduced electron-transferring flavoprotein (R09293, EC 1.3.8.12). Catalysed by (2S)-methylsuccinyl-CoA dehydrogenase: mcd (RHODOSMS8_02653).
8) 2-Methylfumaryl-CoA <=> L-erythro-3-Methylmalyl-CoA. Reaction R05076 (mch), as in step 16 of module M00376.
9) L-erythro-3-Methylmalyl-CoA <=> Propanoyl-CoA + Glyoxylate. Reaction R00934 (mcl), as in step 15 of module M00376.
10) Glyoxylate <=> L-Malyl-CoA. Reaction R00473 (mcl), as in step 14 of module M00376.
11) L-Malyl-CoA <=> (S)-Malate. Reaction R10612.
12) From the product of step 9: Propanoyl-CoA <=> (S)-Methylmalonyl-CoA. Reaction R01859 (accA1, pccB), as in step 7 of module M00376.
13) (S)-Methylmalonyl-CoA <=> (R)-Methylmalonyl-CoA. Reaction R02765 (RHODOSMS8_00866), as in step 8 of module M00376.
14) (R)-Methylmalonyl-CoA <=> Succinyl-CoA. Reaction R00833 (scpA), as in step 9 of module M00376.

## Reductive citrate cycle (Arnon-Buchanan cycle) (module M00173, partly present)
1) Acetyl-CoA <=> Pyruvate. Reaction R01196 or R10866.
2) Pyruvate <=> Phosphoenolpyruvate. Reaction R00206 (ppdK), as in step 2 of module M00169.
3) Phosphoenolpyruvate <=> Oxaloacetate. Reaction R00345 (ppc), as in step 1 of module M00168.
4) Oxaloacetate <=> (S)-Malate. Reaction R00342 (mdh), as in step 2 of module M00168.
5) (S)-Malate <=> Fumarate. Reaction R01082 (fumC), as in step 12 of module M00376.
6) Fumarate <=> Succinate. Reaction R02164 (sdhA, sdhB, sdhC), as in step 11 of module M00376.
7) Succinate <=> Succinyl-CoA. ATP + Succinate + CoA <=> ADP + Orthophosphate + Succinyl-CoA (R00405, EC 6.2.1.5). Catalysed by succinyl-CoA synthetase alpha subunit: sucD (RHODOSMS8_02836); succinyl-CoA synthetase beta subunit: sucC (RHODOSMS8_02837).
8) Succinyl-CoA <=> 2-Oxoglutarate. Reaction R01197.
9) 2-Oxoglutarate <=> Isocitrate. Isocitrate + NADP+ <=> 2-Oxoglutarate + CO2 + NADPH + H+ (R00267, EC 1.1.1.42). Catalysed by isocitrate dehydrogenase: icd (RHODOSMS8_01599).
10) Isocitrate <=> cis-Aconitate. Isocitrate <=> cis-Aconitate + H2O (R01900, EC 4.2.1.3). Catalysed by aconitate hydratase A / 2-methylisocitrate dehydratase: acnA (RHODOSMS8_02899).
11) cis-Aconitate <=> Citrate. Citrate <=> cis-Aconitate + H2O (R01325, EC 4.2.1.3). Catalysed by aconitate hydratase A / 2-methylisocitrate dehydratase: acnA.
12) Citrate <=> (3S)-Citryl-CoA. Reaction R01322.
13) (3S)-Citryl-CoA <=> Oxaloacetate + Acetyl-CoA. Reaction R00354.

## Pentose phosphate pathway (Pentose phosphate cycle) (module M00004, partly present)
1) beta-D-Glucose 6-phosphate <=> D-Glucono-1,5-lactone 6-phosphate. Reaction R02736 or R10907.
2) D-Glucono-1,5-lactone 6-phosphate <=> 6-Phospho-D-gluconate. Reaction R02035.
3) 6-Phospho-D-gluconate <=> D-Ribulose 5-phosphate. Reaction R01528 or R10221.
4) D-Ribulose 5-phosphate <=> D-Xylulose 5-phosphate. Reaction R01529 (rpe), as in step 4 of module M00007.
5) From the product of step 3: D-Ribulose 5-phosphate <=> D-Ribose 5-phosphate. Reaction R01056 (rpiA), as in step 5 of module M00007.
6) D-Ribose 5-phosphate + D-Xylulose 5-phosphate <=> Sedoheptulose 7-phosphate + D-Glyceraldehyde 3-phosphate. Reaction R01641 (tktA), as in step 3 of module M00007.
7) Sedoheptulose 7-phosphate + D-Glyceraldehyde 3-phosphate <=> D-Erythrose 4-phosphate + D-Fructose 6-phosphate. Reaction R08575 (tal), as in step 2 of module M00007.
8) D-Erythrose 4-phosphate + D-Xylulose 5-phosphate <=> D-Fructose 6-phosphate + D-Glyceraldehyde 3-phosphate. Reaction R01067 (tktA), as in step 1 of module M00007.
9) D-Fructose 6-phosphate <=> alpha-D-Glucose 6-phosphate. alpha-D-Glucose 6-phosphate <=> D-Fructose 6-phosphate (R13199, EC 5.3.1.9). Catalysed by glucose-6-phosphate isomerase: pgi (RHODOSMS8_00164).
10) alpha-D-Glucose 6-phosphate <=> beta-D-Glucose 6-phosphate (R02739, EC 5.3.1.9). Catalysed by glucose-6-phosphate isomerase: pgi.

## Formaldehyde assimilation, serine pathway (module M00346, partly present)
1) Glycine <=> L-Serine. 5,10-Methylenetetrahydrofolate + Glycine + H2O <=> Tetrahydrofolate + L-Serine (R00945, EC 2.1.2.1). Catalysed by glycine hydroxymethyltransferase: glyA (RHODOSMS8_00122), glyA2 (RHODOSMS8_01228).
2) L-Serine <=> Hydroxypyruvate. Reaction R00588.
3) Hydroxypyruvate <=> D-Glycerate. Reaction R01388.
4) D-Glycerate <=> 2-Phospho-D-glycerate. D-Glycerate + ATP <=> 2-Phospho-D-glycerate + ADP (R08572, EC 2.7.1.165). Catalysed by glycerate 2-kinase: ttuD (RHODOSMS8_02284).
5) 2-Phospho-D-glycerate <=> Phosphoenolpyruvate. 2-Phospho-D-glycerate <=> Phosphoenolpyruvate + H2O (R00658, EC 4.2.1.11). Catalysed by enolase 1/2/3: eno (RHODOSMS8_00918).
6) Phosphoenolpyruvate <=> Oxaloacetate. Reaction R00345 (ppc), as in step 1 of module M00168.
7) Oxaloacetate <=> (S)-Malate. Reaction R00342 (mdh), as in step 2 of module M00168.
8) (S)-Malate <=> L-Malyl-CoA. Reaction R01256.
9) L-Malyl-CoA <=> Glyoxylate. Reaction R00473 (mcl), as in step 14 of module M00376.
10) Glyoxylate <=> Glycine. Reaction R00588.

## Assimilatory sulfate reduction, sulfate => H2S (module M00176, partly present)
1) Sulfate <=> Adenylyl sulfate. ATP + Sulfate <=> Diphosphate + Adenylyl sulfate (R00529, EC 2.7.7.4). Catalysed by bifunctional enzyme CysN/CysC: cysC (RHODOSMS8_01055), cysNC (RHODOSMS8_02759); sulfate adenylyltransferase subunit 2: cysD (RHODOSMS8_02760).
2) Adenylyl sulfate <=> 3'-Phosphoadenylyl sulfate. ATP + Adenylyl sulfate <=> ADP + 3'-Phosphoadenylyl sulfate (R00509, EC 2.7.1.25). Catalysed by bifunctional enzyme CysN/CysC: cysC, cysNC.
3) 3'-Phosphoadenylyl sulfate <=> Sulfite. Thioredoxin + 3'-Phosphoadenylyl sulfate <=> Thioredoxin disulfide + Sulfite + Adenosine 3',5'-bisphosphate (R02021, EC 1.8.4.8). Catalysed by phosphoadenosine phosphosulfate reductase: cysH (RHODOSMS8_01378).
4) Sulfite <=> Hydrogen sulfide. Hydrogen sulfide + 3 NADP+ + 3 H2O <=> Sulfite + 3 NADPH + 3 H+ (R00858, EC 1.8.1.2). Catalysed by sulfite reductase (NADPH) hemoprotein beta-component: sir (RHODOSMS8_00482).

## Dimethylsulfoniopropionate (DMSP) degradation, demethylation pathway, DMSP => methanethiol (module M00990, partly present)
1) S,S-Dimethyl-beta-propiothetin <=> 3-(Methylthio)propanoate. Reaction R10333.
2) 3-(Methylthio)propanoate <=> 3-(Methylthio)propanoyl-CoA. ATP + 3-(Methylthio)propanoate + CoA <=> AMP + Diphosphate + 3-(Methylthio)propanoyl-CoA (R10820, EC 6.2.1.44). Catalysed by 3-(methylthio)propionyl---CoA ligase: RHODOSMS8_02249.
3) 3-(Methylthio)propanoyl-CoA <=> 3-(Methylthio)acryloyl-CoA. 3-(Methylthio)propanoyl-CoA + Acceptor <=> 3-(Methylthio)acryloyl-CoA + Reduced acceptor (R11130, EC 1.3.99.41). Catalysed by 3-(methylsulfanyl)propanoyl-CoA dehydrogenase: dmdC (RHODOSMS8_00316).
4) 3-(Methylthio)acryloyl-CoA <=> Methanethiol + Acetaldehyde. Reaction R10936.

## Further reactions
* Crotonoyl-CoA <=> (S)-3-Hydroxybutanoyl-CoA. (S)-3-Hydroxybutanoyl-CoA <=> Crotonoyl-CoA + H2O (R03026, EC 4.2.1.17). Catalysed by enoyl-CoA hydratase: echA8.
* (S)-3-Hydroxybutanoyl-CoA <=> Acetoacetyl-CoA. (S)-3-Hydroxybutanoyl-CoA + NAD+ <=> Acetoacetyl-CoA + NADH + H+ (R01975, EC 1.1.1.35). Catalysed by 3-hydroxyacyl-CoA dehydrogenase: fadJ (RHODOSMS8_02368).
* Oxaloacetate + Acetyl-CoA <=> Citrate. Citrate + CoA <=> Acetyl-CoA + H2O + Oxaloacetate (R00351, EC 2.3.3.1). Catalysed by citrate synthase: citZ (RHODOSMS8_00437), citA (RHODOSMS8_00438).
* Isocitrate <=> Oxalosuccinate. Isocitrate + NADP+ <=> Oxalosuccinate + NADPH + H+ (R01899, EC 1.1.1.42). Catalysed by isocitrate dehydrogenase: icd.
* Oxalosuccinate <=> 2-Oxoglutarate. Oxalosuccinate <=> 2-Oxoglutarate + CO2 (R00268, EC 1.1.1.42). Catalysed by isocitrate dehydrogenase: icd.
* 2-Oxoglutarate <=> L-Glutamate. L-Glutamate + NADP+ + H2O <=> 2-Oxoglutarate + Ammonia + NADPH + H+ (R00248, EC 1.4.1.13). Catalysed by glutamate synthase (NADPH) large chain: gltB (RHODOSMS8_02352); glutamate synthase (NADPH) small chain: gltD (RHODOSMS8_02353).
* 5-Oxopentanoate <=> Glutarate. 5-Oxopentanoate + NAD+ + H2O <=> Glutarate + NADH + H+ (R02401, EC 1.2.1.20). Catalysed by succinate-semialdehyde dehydrogenase / glutarate-semialdehyde dehydrogenase: davD (RHODOSMS8_00606).
* Glutarate <=> Glutaryl-CoA. Glutarate + Succinyl-CoA <=> Glutaryl-CoA + Succinate (R13035, EC 2.8.3.-). Catalysed by glutaryl-CoA transferase: uctC (RHODOSMS8_03418).
* Glutaryl-CoA <=> Crotonoyl-CoA. Glutaryl-CoA + Electron-transferring flavoprotein <=> Crotonoyl-CoA + Reduced electron-transferring flavoprotein + CO2 (R02488, EC 1.3.8.6). Catalysed by glutaryl-CoA dehydrogenase: mmgC (RHODOSMS8_00409).
* trans-Cinnamate <=> cis-3-(3-Carboxyethenyl)-3,5-cyclohexadiene-1,2-diol. trans-Cinnamate + Oxygen + NADH + H+ <=> cis-3-(3-Carboxyethenyl)-3,5-cyclohexadiene-1,2-diol + NAD+ (R06783, EC 1.14.12.19). Catalysed by 3-phenylpropionate/trans-cinnamate dioxygenase ferredoxin reductase component: camA (RHODOSMS8_03330).
* 2-(1,2-Epoxy-1,2-dihydrophenyl)acetyl-CoA <=> 2-Oxepin-2(3H)-ylideneacetyl-CoA (R09837, EC 5.3.3.18). Catalysed by 2-(1,2-epoxy-1,2-dihydrophenyl)acetyl-CoA isomerase: paaG (RHODOSMS8_00373).
* 3-Oxo-5,6-dehydrosuberyl-CoA <=> 5-Carboxy-2-pentenoyl-CoA. 3-Oxo-5,6-dehydrosuberyl-CoA + CoA <=> 5-Carboxy-2-pentenoyl-CoA + Acetyl-CoA (R09839, EC 2.3.1.223). Catalysed by 2-(1,2-epoxy-1,2-dihydrophenyl)acetyl-CoA isomerase: paaG.
* 5-Carboxy-2-pentenoyl-CoA <=> (3S)-3-Hydroxyadipyl-CoA. 5-Carboxy-2-pentenoyl-CoA + H2O <=> (3S)-3-Hydroxyadipyl-CoA (R06942, EC 4.2.1.17). Catalysed by enoyl-CoA hydratase: echA8.
* (3S)-3-Hydroxyadipyl-CoA <=> 3-Oxoadipyl-CoA. (3S)-3-Hydroxyadipyl-CoA + NAD+ <=> 3-Oxoadipyl-CoA + NADH + H+ (R06941, EC 1.1.1.157). Catalysed by 3-hydroxybutyryl-CoA dehydrogenase: mmgB (RHODOSMS8_02669).
* 3-Oxoadipyl-CoA <=> Succinyl-CoA. Succinyl-CoA + Acetyl-CoA <=> CoA + 3-Oxoadipyl-CoA (R00829, EC 2.3.1.174). Catalysed by 3-oxoadipyl-CoA thiolase: paaJ (RHODOSMS8_01484).
* Acetate <=> Acetyl-CoA. ATP + Acetate + CoA <=> AMP + Diphosphate + Acetyl-CoA (R00235, EC 6.2.1.1). Catalysed by acetyl-CoA synthetase: acsA (RHODOSMS8_03006).
* 10-Formyltetrahydrofolate <=> 5,10-Methenyltetrahydrofolate. 5,10-Methenyltetrahydrofolate + H2O <=> 10-Formyltetrahydrofolate + H+ (R01655, EC 3.5.4.9). Catalysed by methylenetetrahydrofolate dehydrogenase (NADP+) / methenyltetrahydrofolate cyclohydrolase: folD (RHODOSMS8_02943).
* 5,10-Methenyltetrahydrofolate <=> 5,10-Methylenetetrahydrofolate. 5,10-Methylenetetrahydrofolate + NADP+ <=> 5,10-Methenyltetrahydrofolate + NADPH (R01220, EC 1.5.1.5). Catalysed by methylenetetrahydrofolate dehydrogenase (NADP+) / methenyltetrahydrofolate cyclohydrolase: folD.
* 5,10-Methylenetetrahydrofolate <=> 5-Methyltetrahydrofolate. 5-Methyltetrahydrofolate + NAD+ <=> 5,10-Methylenetetrahydrofolate + NADH + H+ (R07168, EC 1.5.1.54). Catalysed by methylenetetrahydrofolate reductase (NADH): metF (RHODOSMS8_01926).
* (2R)-O-Phospho-3-sulfolactate <=> (2R)-3-Sulfolactate. (2R)-O-Phospho-3-sulfolactate + H2O <=> (2R)-3-Sulfolactate + Orthophosphate (R05789, EC 3.1.3.71). Catalysed by 2-phosphosulfolactate phosphatase: comB (RHODOSMS8_00408).
* (2R)-3-Sulfolactate <=> 3-Sulfopyruvate. (2R)-3-Sulfolactate + NAD+ <=> 3-Sulfopyruvate + NADH + H+ (R07136, EC 1.1.1.37). Catalysed by malate dehydrogenase: mdh.
* L-Aspartate <=> 4-Phospho-L-aspartate. ATP + L-Aspartate <=> ADP + 4-Phospho-L-aspartate (R00480, EC 2.7.2.4). Catalysed by aspartate kinase: RHODOSMS8_02529.
* 4-Phospho-L-aspartate <=> L-Aspartate 4-semialdehyde. L-Aspartate 4-semialdehyde + Orthophosphate + NADP+ <=> 4-Phospho-L-aspartate + NADPH + H+ (R02291, EC 1.2.1.11). Catalysed by aspartate-semialdehyde dehydrogenase: asd2 (RHODOSMS8_02870).
* 3-Oxopropanoate <=> Acetyl-CoA. 3-Oxopropanoate + CoA + NAD+ <=> Acetyl-CoA + CO2 + NADH + H+ (R00705, EC 1.2.1.18, 1.2.1.27). Catalysed by malonate-semialdehyde dehydrogenase (acetylating) / methylmalonate-semialdehyde dehydrogenase: bauC (RHODOSMS8_02848).
* 3-Oxopropanoate <=> Acetyl-CoA. 3-Oxopropanoate + CoA + NADP+ <=> Acetyl-CoA + CO2 + NADPH + H+ (R00706, EC 1.2.1.18). Catalysed by malonate-semialdehyde dehydrogenase (acetylating) / methylmalonate-semialdehyde dehydrogenase: bauC.
* D-Fructose 6-phosphate <=> D-Fructose 1,6-bisphosphate. ATP + D-Fructose 6-phosphate <=> ADP + D-Fructose 1,6-bisphosphate (R00756, EC 2.7.1.11). Catalysed by ATP-dependent phosphofructokinase / diphosphate-dependent phosphofructokinase: pfp (RHODOSMS8_00139).
* Oxaloacetate <=> Phosphoenolpyruvate. ATP + Oxaloacetate <=> ADP + Phosphoenolpyruvate + CO2 (R00341, EC 4.1.1.49). Catalysed by phosphoenolpyruvate carboxykinase (ATP): pckA (RHODOSMS8_03313).
* (Z)-But-2-ene-1,2,3-tricarboxylate <=> (2S,3R)-3-Hydroxybutane-1,2,3-tricarboxylate. (2S,3R)-3-Hydroxybutane-1,2,3-tricarboxylate <=> (Z)-But-2-ene-1,2,3-tricarboxylate + H2O (R04425, EC 4.2.1.99). Catalysed by aconitate hydratase A / 2-methylisocitrate dehydratase: acnA.
* Nitric oxide <=> Nitrous oxide. 2 Nitric oxide + 2 Ferrocytochrome c + 2 H+ <=> Nitrous oxide + 2 Ferricytochrome c + H2O (R00294, EC 1.7.2.5). Catalysed by nitric oxide reductase subunit B: norB (RHODOSMS8_01459).
* Acetaldehyde <=> Acetate. Acetaldehyde + NAD+ + H2O <=> Acetate + NADH + H+ (R00710, EC 1.2.1.3). Catalysed by aldehyde dehydrogenase (NAD+): ald (RHODOSMS8_02392).
* (S)-Malate <=> Glyoxylate. (S)-Malate + CoA <=> Acetyl-CoA + H2O + Glyoxylate (R00472, EC 2.3.3.9). Catalysed by malate synthase: aceB (RHODOSMS8_00109).
* Pyruvate <=> Phosphoenolpyruvate. ATP + Pyruvate <=> ADP + Phosphoenolpyruvate (R00200, EC 2.7.1.40). Catalysed by pyruvate kinase: ttuE (RHODOSMS8_02285).
* Pyruvate <=> Acetyl-CoA. Pyruvate + CoA + NAD+ <=> Acetyl-CoA + CO2 + NADH + H+ (R00209, EC 1.2.1.104). Catalysed by pyruvate dehydrogenase E1 component subunit alpha: acoA (RHODOSMS8_00928); pyruvate dehydrogenase E1 component subunit beta: bfmBAB (RHODOSMS8_00929); dihydrolipoyl dehydrogenase: lpdC (RHODOSMS8_00931), lpd3 (RHODOSMS8_02833); pyruvate dehydrogenase E2 component (dihydrolipoyllysine-residue acetyltransferase): pdhC (RHODOSMS8_00930).
